Organism: Homo sapiens
Category: Metabolic

Description:
A triglyceride (TG, triacylglycerol, TAG, or triacylglyceride) is an ester derived from glycerol and three fatty acids. Triglycerides are the main constituents of body fat in humans and other animals, as well as vegetable fat. They are also present in the blood to enable the bidirectional transference of adipose fat and blood glucose from the liver, and are a major component of human skin oils. (Wikipedia) De novo biosynthesis of triglycerides is also known as the phosphatidic acid pathway, and it is mainly associated with the liver and adipose tissue. All membrane-localized enzymes are coloured dark green in the image. First, dihydroxyacetone phosphate (or glycerone phosphate) from glycolysis is used by the cytosolic enzyme glycerol-3-phosphate dehydrogenase [NAD(+)] to synthesize sn-glycerol 3-phosphate. Second, the mitochondrial outer membrane enzyme glycerol-3-phosphate acyltransferase esterifies an acyl-group to the sn-1 position of sn-glycerol 3-phosphate to form 1-acyl-sn-glycerol 3-phosphate (lysophosphatidic acid or LPA). The next three steps are localized to the endoplasmic reticulum membrane. The enzyme 1-acyl-sn-glycerol-3-phosphate acyltransferase converts LPA into phosphatidic acid (1,2-diacyl-sn-glycerol 3-phosphate) by esterifying an acyl-group to the sn-2 position of the glycerol backbone. Next, magnesium-dependent phosphatidate phosphatase catalyzes the conversion of phosphatidic acid into diacylglycerol. Last, the enzyme diacylglycerol O-acyltransferase synthesizes triacylglycerol from diacylglycerol and a fatty acyl-CoA.

Steps:
1. NADH + Dihydroxyacetone phosphate + Hydrogen Ion => NAD + Glycerol 3-phosphate; catalyst: Glycerol-3-phosphate dehydrogenase [NAD(+)], cytoplasmic (GPD1)
2. Decanoyl-CoA + Glycerol 3-phosphate => Coenzyme A + LPA(10:0/0:0); catalyst: Glycerol-3-phosphate acyltransferase 1, mitochondrial (GPAM)
3. Isotetracosanoyl-CoA + LPA(10:0/0:0) => Coenzyme A + PA(10:0/i-24:0); catalyst: 1-acyl-sn-glycerol-3-phosphate acyltransferase alpha (AGPAT1)
4. Water + PA(10:0/i-24:0) => DG(10:0/i-24:0/0:0) + Phosphate; catalyst: Phosphatidate phosphatase LPIN1 (LPIN1)
5. DG(10:0/i-24:0/0:0) + Isodocosanoyl-CoA => Coenzyme A + TG(10:0/i-24:0/i-22:0); catalyst: Diacylglycerol O-acyltransferase 1 (DGAT1)

Linked pathways:
Glycolysis via Dihydroxyacetone phosphate

Proteins:
Glycerol-3-phosphate acyltransferase 1, mitochondrial (GPAM, Q9HCL2); Glycerol-3-phosphate dehydrogenase [NAD(+)], cytoplasmic (GPD1, P21695); 1-acyl-sn-glycerol-3-phosphate acyltransferase alpha (AGPAT1, Q99943); Diacylglycerol O-acyltransferase 1 (DGAT1, O75907); Phosphatidate phosphatase LPIN1 (LPIN1, Q14693)

Metabolites:
Coenzyme A; DG(10:0/i-24:0/0:0); Decanoyl-CoA; Dihydroxyacetone phosphate; Glycerol 3-phosphate; Hydrogen Ion; Isodocosanoyl-CoA; Isotetracosanoyl-CoA; LPA(10:0/0:0); NAD; NADH; PA(10:0/i-24:0); Phosphate; TG(10:0/i-24:0/i-22:0); Water

References:
PMID 18238778, PMID 21873652, PMID 16214399, PMID 8944226, PMID 24549054, PMID 7772607, PMID 14702039, PMID 17974005

Pathway: De Novo Triacylglycerol Biosynthesis TG(10:0/i-24:0/i-22:0) (SMP0032408, PW033307)